AGORA2 Salmonella enterica subsp enterica serovar Agona str 23 F 01: Fatty acid biosynthesis
Organism: Salmonella enterica subsp enterica serovar Agona str 23 F 01
3 reactions and 2 genes.

1. 3-Hydroxy-OPC4-CoA :NAD+ Oxidoreductase
   3-Hydroxy-OPC4-CoA + NAD+ <=> 3-Oxo-OPC4-CoA + H+ + NADH  (cytosol)
   Genes: SA23_RS19880 or SA23_RS23605

2. 3-Hydroxy-OPC6-CoA:NAD+ Oxidoreductase
   3-Hydroxy-OPC6-CoA + NAD+ <=> 3-Oxo-OPC6-CoA + H+ + NADH  (cytosol)
   Genes: SA23_RS23605 or SA23_RS19880

3. 3-Hydroxy-OPC8-CoA:NAD+ Oxidoreductase
   3-Hydroxy-OPC8-CoA + NAD+ <=> 3-Oxo-OPC8-CoA + H+ + NADH  (cytosol)
   Genes: SA23_RS23605 or SA23_RS19880